CP012831 (sDiegoMart/coralme): Ubiquinone and other terpenoid-quinone biosynthesis
Organism: an organism or community that the file does not name
3 reactions and 2 genes.
The model file names no subsystems; reactions are grouped by the subsystem or pathway that their identifiers have in BiGG, VMH, KEGG or MetaCyc, so a group may be only a fragment of its pathway.

reaction | equation | compartment | EC | gene rule | PMID
rxn05003: S-adenosyl-L-methionine:2-nonaprenyl-3-methyl-5-hydroxy-6-methoxy- | S-Adenosyl-L-methionine + 3-Demethylubiquinol-9 <-> H+ + S-Adenosyl-L-homocysteine + Ubiquinol-9 | cytosol | 2.1.1.222, 2.1.1.64 | G_PA14_23220 | -
rxn03395: 2-octaprenyl-6-hydroxyphenol methylase | S-Adenosyl-L-methionine + 2-Octaprenyl-6-hydroxyphenol <-> H+ + S-Adenosyl-L-homocysteine + 2-Octaprenyl-6-methoxyphenol | cytosol | 2.1.1.222, 2.1.1.64 | G_PA14_23220 | -
rxn05034: solanesyl-diphosphate:4-hydroxybenzoate nonaprenyltransferase | 4-Hydroxybenzoate + Solanesyl diphosphate -> Diphosphate + Nonaprenyl-4-hydroxybenzoate | cytosol | 2.5.1.39 | G_PA14_70730 | -

Genes: G_PA14_23220, G_PA14_70730